Teichoic acid biosynthesis - Thermotoga sp. RQ7
KEGG pathway thr00552
Organism: Thermotoga sp. RQ7 (Prokaryotes > Bacteria > Thermotogota > Thermotoga)
Derived from the reference map by orthology, which does not show that the pathway is active here.
Class: Metabolism > Glycan biosynthesis and metabolism

Teichoic acids (TAs) are a class of cell surface glycopolymers found in the cell wall of Gram-positive bacteria. They are anionic polymers consisting of glycerol phosphate (GroP) or ribitol phosphate (RboP) repeat units linked by phosphodiester bonds. There are two types of teichoic acids: wall teichoic acid (WTA), which is attached to peptidoglycan by a disaccharide linkage unit, and lipoteichoic acid (LTA), which is attached to the plasma membrane by the Glc-DAG anchor. The repat units of both WTA and LTA may further be modified by glycosyl residues and/or D-alanine esters, generating structural variations.

Reactions:
  di-trans,poly-cis-Undecaprenyl diphosphate => di-trans,poly-cis-Undecaprenyl phosphate. di-trans,poly-cis-Undecaprenyl diphosphate + H2O <=> di-trans,poly-cis-Undecaprenyl phosphate + Orthophosphate (R05627, EC 3.6.1.27). Catalysed by undecaprenyl-diphosphatase: TRQ7_00170.
  UDP-N-acetyl-D-glucosamine + di-trans,poly-cis-Undecaprenyl phosphate => N-Acetyl-alpha-D-glucosaminyl-diphospho-ditrans,octacis-undecaprenol. UDP-N-acetyl-D-glucosamine + di-trans,poly-cis-Undecaprenyl phosphate <=> N-Acetyl-alpha-D-glucosaminyl-diphospho-ditrans,octacis-undecaprenol + UMP (R12859, EC 2.7.8.33). Catalysed by UDP-GlcNAc:undecaprenyl-phosphate/decaprenyl-phosphate GlcNAc-1-phosphate transferase: TRQ7_07140, TRQ7_00625.
  N-Acetyl-alpha-D-glucosaminyl-diphospho-ditrans,octacis-undecaprenol + UDP-N-acetyl-D-mannosamine => N-Acetyl-beta-D-mannosaminyl-(1->4)-N-acetyl-alpha-D-glucosaminyl-diphospho-ditrans,octacis-undecaprenol. UDP-N-acetyl-D-mannosamine + N-Acetyl-alpha-D-glucosaminyl-diphospho-ditrans,octacis-undecaprenol <=> N-Acetyl-beta-D-mannosaminyl-(1->4)-N-acetyl-alpha-D-glucosaminyl-diphospho-ditrans,octacis-undecaprenol + UDP (R06129, EC 2.4.1.187). Catalysed by N-acetylglucosaminyldiphosphoundecaprenol N-acetyl-beta-D-mannosaminyltransferase: TRQ7_00555.
  Phosphatidylglycerol + Glc2-DAG => GroP-Glc2DAG. Phosphatidylglycerol + Glc2-DAG <=> 1,2-Diacyl-sn-glycerol + GroP-Glc2DAG (R12900, EC 2.7.8.20). Catalysed by lipoteichoic acid synthase: TRQ7_05890.
  Phosphatidylglycerol + GroP-Glc2DAG => Polyglycerolphosphate lipoteichoic acid. n Phosphatidylglycerol + GroP-Glc2DAG <=> n 1,2-Diacyl-sn-glycerol + Polyglycerolphosphate lipoteichoic acid (R12901). Catalysed by lipoteichoic acid synthase: TRQ7_05890.
  Phosphatidylglycerol + GroP-Gal-Glc-DAG => Polyglycerolphosphate lipoteichoic acid. n Phosphatidylglycerol + GroP-Gal-Glc-DAG <=> n 1,2-Diacyl-sn-glycerol + Polyglycerolphosphate lipoteichoic acid (R12813). Catalysed by lipoteichoic acid synthase: TRQ7_05890.
